One subsystem of Escherichia coli str. K-12 substr. MG1655 merged with RP_model_1_1 (brsynth/rptools), a genome-scale metabolic model of Escherichia coli K-12: 4 reactions and 4 genes.
The model file names no subsystems; reactions are grouped by the subsystem or pathway that their identifiers have in BiGG, VMH, KEGG or MetaCyc, so a group may be only a fragment of its pathway.

reaction | equation | compartment | EC | gene rule | PMID
R9B1FDC10 | dihydroxyacetone phosphate → 2-oxopropanal + phosphate | cytoplasm | 4.2.3.3 | MGSA_ECOLI | -
RF191F672 | 2-oxopropanal + glutathione → (R)-S-lactoylglutathione | cytoplasm | 4.4.1.5 | LGUL_ECOLI | -
R52301C37 | (R)-S-lactoylglutathione + H2O → H(+) + (R)-lactate + glutathione | cytoplasm | 3.1.2.6 | GLO2_ECOLI | -
RFF94E201 | H2O + (S)-lactaldehyde + NAD(+) → 2 H(+) + NADH + (S)-lactate | cytoplasm | 1.2.1.22 | ALDA_ECOLI | -

Genes: GLO2_ECOLI, MGSA_ECOLI, LGUL_ECOLI, ALDA_ECOLI

Subsystem: seed:Methylglyoxal Metabolism